Pathway: Metabolic pathways - Pyrococcus sp. NA2 (part 4 of 4)
KEGG pathway pyn01100
Organism: Pyrococcus sp. NA2 (Prokaryotes > Archaea > Methanobacteriota > Pyrococcus)
Derived from the reference map by orthology, which does not show that the pathway is active here.

Further reactions
  Pyruvate <=> L-Cysteine. L-Cysteine + H2O <=> Hydrogen sulfide + Pyruvate + Ammonia (R00782, EC 4.4.1.1). Catalysed by cystathionine gamma-lyase: PNA2_1581.
  L-Cystine <=> Thiocysteine. L-Cystine + H2O <=> Pyruvate + Ammonia + Thiocysteine (R02408, EC 4.4.1.1). Catalysed by cystathionine gamma-lyase: PNA2_1581.
  L-Cysteate <=> 3-Sulfopyruvate. L-Cysteate + 2-Oxoglutarate <=> 3-Sulfopyruvate + L-Glutamate (R02433, EC 2.6.1.1). Catalysed by aspartate aminotransferase: PNA2_1412.
  3-Sulfinylpyruvate <=> 3-Sulfino-L-alanine. 3-Sulfino-L-alanine + 2-Oxoglutarate <=> 3-Sulfinylpyruvate + L-Glutamate (R02619, EC 2.6.1.1). Catalysed by aspartate aminotransferase: PNA2_1412.
  Mercaptopyruvate <=> L-Cysteine. L-Cysteine + 2-Oxoglutarate <=> Mercaptopyruvate + Glutamate (R00896, EC 2.6.1.1). Catalysed by aspartate aminotransferase: PNA2_1412.
  Phosphoenolpyruvate <=> Pyruvate. Nucleoside triphosphate + Pyruvate <=> NDP + Phosphoenolpyruvate (R02320, EC 2.7.1.40). Catalysed by pyruvate kinase: PNA2_1249.
  Oxaloacetate <=> L-Aspartate. L-Aspartate + H2O + Oxygen <=> Oxaloacetate + Ammonia + Hydrogen peroxide (R00357, EC 1.4.3.16). Catalysed by L-aspartate oxidase: PNA2_0536.
  Oxaloacetate <=> Pyruvate. Oxaloacetate + 2 Sodium cation <=> Pyruvate + CO2 + 2 Sodium cation (R12212, EC 7.2.4.2). Catalysed by carboxybiotin decarboxylase: PNA2_1857.
  Glyoxylate <=> Glycolate. Glycolate + NAD+ <=> Glyoxylate + NADH + H+ (R00717, EC 1.1.1.26). Catalysed by glyoxylate reductase: PNA2_1149, PNA2_1212.
  D-Glutamate <=> D-Glutamine. D-Glutamine + H2O <=> D-Glutamate + Ammonia (R01579, EC 3.5.1.2). Catalysed by phosphoribosylformylglycinamidine synthase subunit PurQ / glutaminase: PNA2_0854.
  5'-Methylthioadenosine <=> 5'-S-Methyl-5'-thioinosine. 5'-Methylthioadenosine + H2O <=> 5'-S-Methyl-5'-thioinosine + Ammonia (R09660, EC 3.5.4.31). Catalysed by 5-methylthioadenosine/S-adenosylhomocysteine deaminase: PNA2_0101.
  2-Phenylacetamide <=> Phenylacetic acid. 2-Phenylacetamide + H2O <=> Phenylacetic acid + Ammonia (R02540, EC 3.5.1.4). Catalysed by amidase: PNA2_1504.
  GDP <=> GTP. GTP + Pyruvate <=> GDP + Phosphoenolpyruvate (R00430, EC 2.7.1.40). Catalysed by pyruvate kinase: PNA2_1249.
  GTP <=> 3',5'-Cyclic GMP. GTP <=> 3',5'-Cyclic GMP + Diphosphate (R00434, EC 4.6.1.1). Catalysed by adenylate cyclase, class 2: PNA2_0416, PNA2_1535.
  dGTP <=> dGMP. dGTP + H2O <=> dGMP + Diphosphate (R01855, EC 3.6.1.-). Catalysed by XTP/dITP diphosphohydrolase: PNA2_0889.
  GTP <=> 7,8-Dihydroneopterin 2',3'-cyclic phosphate. GTP + H2O <=> 7,8-Dihydroneopterin 2',3'-cyclic phosphate + Formate + Diphosphate (R10348, EC 3.5.4.39). Catalysed by GTP cyclohydrolase IV: PNA2_0389.
  Dihydroneopterin phosphate <=> 6-(Hydroxymethyl)-7,8-dihydropterin. Dihydroneopterin phosphate <=> 6-(Hydroxymethyl)-7,8-dihydropterin + Glycolaldehyde phosphate (R11718, EC 4.1.2.59). Catalysed by dihydroneopterin phosphate aldolase: PNA2_1253.
  GTP <=> dGTP. GTP + Formate <=> dGTP + CO2 + H2O (R11633, EC 1.1.98.6). Catalysed by ribonucleoside-triphosphate reductase (formate): PNA2_0547.
  Adenylyl sulfate <=> P1,P4-Bis(5'-adenosyl)tetraphosphate. Adenylyl sulfate + ATP <=> Sulfate + P1,P4-Bis(5'-adenosyl)tetraphosphate (R01618, EC 2.7.7.53). Catalysed by ATP adenylyltransferase: PNA2_0580, PNA2_1521.
  P1,P4-Bis(5'-adenosyl)tetraphosphate <=> ADP. ADP + ATP <=> Orthophosphate + P1,P4-Bis(5'-adenosyl)tetraphosphate (R00126, EC 2.7.7.53). Catalysed by ATP adenylyltransferase: PNA2_0580, PNA2_1521.
  ATP <=> 3',5'-Cyclic AMP. ATP <=> 3',5'-Cyclic AMP + Diphosphate (R00089, EC 4.6.1.1). Catalysed by adenylate cyclase, class 2: PNA2_0416, PNA2_1535.
  dATP <=> dADP. dATP + Pyruvate <=> dADP + Phosphoenolpyruvate (R01138, EC 2.7.1.40). Catalysed by pyruvate kinase: PNA2_1249.
  dADP <=> dAMP. ATP + dAMP <=> ADP + dADP (R01547, EC 2.7.4.3). Catalysed by adenylate kinase: PNA2_0357, PNA2_1791; adenylate kinase: PNA2_1830.
  ATP <=> dATP. ATP + Formate <=> dATP + CO2 + H2O (R11634, EC 1.1.98.6). Catalysed by ribonucleoside-triphosphate reductase (formate): PNA2_0547.
  Hydrogen sulfide <=> Sulfur. Hydrogen sulfide + NAD+ <=> Sulfur + NADH + H+ (R10419, EC 1.8.1.18). Catalysed by CoA-dependent NAD(P)H sulfur oxidoreductase: PNA2_1248.
  Hydrogen sulfide <=> Sulfur. Hydrogen sulfide + NADP+ <=> Sulfur + NADPH + H+ (R10438, EC 1.8.1.18). Catalysed by CoA-dependent NAD(P)H sulfur oxidoreductase: PNA2_1248.
  Cob(I)yrinate a,c diamide <=> Adenosyl cobyrinate a,c diamide. Cob(I)yrinate a,c diamide + ATP <=> Adenosyl cobyrinate a,c diamide + Triphosphate (R05220, EC 2.5.1.17). Catalysed by cob(I)alamin adenosyltransferase: PNA2_1284; cob(I)alamin adenosyltransferase: PNA2_0615.
  3-Methyl-2-oxobutanoic acid <=> L-Valine. L-Valine + Pyruvate <=> 3-Methyl-2-oxobutanoic acid + L-Alanine (R01215, EC 2.6.1.66). Catalysed by alanine-synthesizing transaminase: PNA2_1901.
  2-Oxobutanoate <=> Propanoyl-CoA. 2 Oxidized ferredoxin + 2-Oxobutanoate + CoA <=> 2 Reduced ferredoxin + Propanoyl-CoA + CO2 + 2 H+ (R01199, EC 1.2.7.1). Catalysed by pyruvate ferredoxin oxidoreductase alpha subunit: PNA2_1297; pyruvate ferredoxin oxidoreductase beta subunit: PNA2_1298; pyruvate ferredoxin oxidoreductase delta subunit: PNA2_1296; 2-oxoisovalerate/pyruvate ferredoxin oxidoreductase gamma subunit: PNA2_1292.
  (S)-3-Methyl-2-oxopentanoic acid <=> (S)-2-Methylbutanoyl-CoA. (S)-3-Methyl-2-oxopentanoic acid + CoA + 2 Oxidized ferredoxin <=> (S)-2-Methylbutanoyl-CoA + CO2 + 2 Reduced ferredoxin + H+ (R08567, EC 1.2.7.7). Catalysed by 2-oxoisovalerate ferredoxin oxidoreductase alpha subunit: PNA2_1294; 2-oxoisovalerate ferredoxin oxidoreductase beta subunit: PNA2_1295; 2-oxoisovalerate ferredoxin oxidoreductase delta subunit: PNA2_1293; 2-oxoisovalerate/pyruvate ferredoxin oxidoreductase gamma subunit: PNA2_1292.
  D-Fructose <=> D-Fructose 6-phosphate. ATP + D-Fructose <=> ADP + D-Fructose 6-phosphate (R00760, EC 2.7.1.4). Catalysed by fructokinase: PNA2_1673.
  D-Fructose 1-phosphate <=> Glycerone phosphate. D-Fructose 1-phosphate <=> Glycerone phosphate + D-Glyceraldehyde (R02568, EC 4.1.2.13). Catalysed by fructose 1,6-bisphosphate aldolase/phosphatase: PNA2_1387; fructose-bisphosphate aldolase, class I: PNA2_0621.
  beta-D-Glucose <=> beta-D-Glucose 6-phosphate. beta-D-Glucose + ADP <=> beta-D-Glucose 6-phosphate + AMP (R09086, EC 2.7.1.147). Catalysed by ADP-dependent phosphofructokinase/glucokinase: PNA2_0229, PNA2_1204.
  CTP <=> CMP. CTP + H2O <=> CMP + Diphosphate (R00515, EC 3.6.1.-). Catalysed by nucleoside triphosphate pyrophosphatase: PNA2_0864.
  CDP <=> CMP. ATP + CMP <=> ADP + CDP (R00512, EC 2.7.4.25). Catalysed by CMP/dCMP kinase: PNA2_1843.
  dCTP <=> dUTP. dCTP + H2O <=> dUTP + Ammonia (R02325, EC 3.5.4.13). Catalysed by dCTP deaminase: PNA2_0817.
  dUDP <=> dUMP. ATP + dUMP <=> ADP + dUDP (R02098, EC 2.7.4.9). Catalysed by dTMP kinase: PNA2_0289.
  dUMP <=> dCMP. dCMP + H2O <=> dUMP + Ammonia (R01663, EC 3.5.4.12). Catalysed by dCMP deaminase: PNA2_0174.
  dUTP <=> UTP. UTP + Formate <=> dUTP + CO2 + H2O (R11635, EC 1.1.98.6). Catalysed by ribonucleoside-triphosphate reductase (formate): PNA2_0547.
  CTP <=> dCTP. CTP + Formate <=> dCTP + CO2 + H2O (R11636, EC 1.1.98.6). Catalysed by ribonucleoside-triphosphate reductase (formate): PNA2_0547.
  Glutaconyl-1-CoA <=> Crotonoyl-CoA. Glutaconyl-1-CoA <=> Crotonoyl-CoA + CO2 (R03028, EC 1.3.8.6, 7.2.4.5). Catalysed by carboxybiotin decarboxylase: PNA2_1857.
  L-Serine <=> L-Cysteine. L-Serine + Hydrogen sulfide <=> L-Cysteine + H2O (R00891, EC 4.2.1.22). Catalysed by cystathionine beta-synthase: PNA2_1580.
  L-Serine <=> 5,10-Methylenetetrahydromethanopterin. L-Serine + 5,6,7,8-Tetrahydromethanopterin <=> 5,10-Methylenetetrahydromethanopterin + Glycine + H2O (R09099, EC 2.1.2.1). Catalysed by glycine hydroxymethyltransferase: PNA2_0242.
  Protoporphyrin <=> Magnesium protoporphyrin. ATP + Protoporphyrin + Magnesium cation + H2O <=> ADP + Orthophosphate + Magnesium protoporphyrin + 2 H+ (R03877, EC 6.6.1.1). Catalysed by magnesium chelatase subunit D: PNA2_0539.
  Hydroxyproline <=> L-1-Pyrroline-3-hydroxy-5-carboxylate. Hydroxyproline + NAD+ <=> L-1-Pyrroline-3-hydroxy-5-carboxylate + NADH + H+ (R03291, EC 1.5.1.2). Catalysed by pyrroline-5-carboxylate reductase: PNA2_0303.
  Hydroxyproline <=> L-1-Pyrroline-3-hydroxy-5-carboxylate. Hydroxyproline + NADP+ <=> L-1-Pyrroline-3-hydroxy-5-carboxylate + NADPH + H+ (R03293, EC 1.5.1.2). Catalysed by pyrroline-5-carboxylate reductase: PNA2_0303.
  alpha-D-Ribose 1-phosphate <=> D-Ribose 5-phosphate (R01057, EC 5.4.2.2). Catalysed by phosphomannomutase / phosphoglucomutase: PNA2_1458.
  UMP <=> UTP. UTP + H2O <=> UMP + Diphosphate (R00662, EC 3.6.1.-). Catalysed by nucleoside triphosphate pyrophosphatase: PNA2_0864.
  Riboflavin <=> FMN. CTP + Riboflavin <=> CDP + FMN (R08574, EC 2.7.1.161). Catalysed by riboflavin kinase, archaea type: PNA2_1275.
  Thiamin diphosphate <=> Thiamin monophosphate. Thiamin diphosphate + H2O <=> Thiamin monophosphate + Orthophosphate (R00615, EC 3.6.1.15). Catalysed by nucleoside-triphosphatase: PNA2_1433.
  Thiamin diphosphate <=> Thiamin triphosphate. Thiamin diphosphate + ADP <=> Thiamin triphosphate + AMP (R11319, EC 2.7.4.3). Catalysed by adenylate kinase: PNA2_0357, PNA2_1791.
  Inositol 1-phosphate <=> myo-Inositol. Inositol 1-phosphate + H2O <=> myo-Inositol + Orthophosphate (R01185, EC 3.1.3.25). Catalysed by myo-inositol-1(or 4)-monophosphatase: PNA2_0514.
  O-Succinyl-L-homoserine <=> 2-Oxobutanoate. O-Succinyl-L-homoserine + H2O <=> 2-Oxobutanoate + Succinate + Ammonia (R00999, EC 2.5.1.48). Catalysed by cystathionine gamma-synthase: PNA2_1493.
  O-Succinyl-L-homoserine <=> L-Homocysteine. O-Succinyl-L-homoserine + Hydrogen sulfide <=> L-Homocysteine + Succinate (R01288, EC 2.5.1.48). Catalysed by cystathionine gamma-synthase: PNA2_1493.
  Adenosyl cobyrinate hexaamide <=> Adenosyl cobinamide. Adenosyl cobyrinate hexaamide + (R)-1-Aminopropan-2-ol <=> Adenosyl cobinamide + H2O (R05226, EC 3.5.1.90). Catalysed by adenosylcobinamide hydrolase: PNA2_0142.
  (Indol-3-yl)acetamide <=> Indole-3-acetate. (Indol-3-yl)acetamide + H2O <=> Indole-3-acetate + Ammonia (R03096, EC 3.5.1.4). Catalysed by amidase: PNA2_1504.
  Nicotinate D-ribonucleotide <=> Nicotinate. Nicotinate D-ribonucleotide + Diphosphate + ADP + Orthophosphate <=> Nicotinate + 5-Phospho-alpha-D-ribose 1-diphosphate + ATP + H2O + H+ (R01724, EC 6.3.4.21). Catalysed by nicotinate phosphoribosyltransferase: PNA2_0460.
  Nicotinate <=> Nicotinamide. Nicotinamide + H2O <=> Nicotinate + Ammonia (R01268, EC 3.5.1.19). Catalysed by nicotinamidase/pyrazinamidase: PNA2_1520.
  NAD+ <=> NADP+. ATP + NAD+ <=> ADP + NADP+ (R00104, EC 2.7.1.23). Catalysed by NAD+ kinase: PNA2_1487.
  NAD+ <=> Nicotinamide. NAD+ + Histone N6-acetyl-L-lysine + H2O <=> Nicotinamide + Histone-L-lysine + O-Acetyl-ADP-ribose + H+ (R10633, EC 2.3.1.286). Catalysed by NAD-dependent protein deacetylase/lipoamidase: PNA2_1629.
  NAD+ <=> Nicotinamide. NAD+ + Protein N6-acetyl-L-lysine + H2O <=> Nicotinamide + Protein lysine + O-Acetyl-ADP-ribose + H+ (R10634, EC 2.3.1.286). Catalysed by NAD-dependent protein deacetylase/lipoamidase: PNA2_1629.
  dGDP <=> dGTP. dGTP + Pyruvate <=> dGDP + Phosphoenolpyruvate (R01858, EC 2.7.1.40). Catalysed by pyruvate kinase: PNA2_1249.
  dCDP <=> dCMP. ATP + dCMP <=> ADP + dCDP (R01665, EC 2.7.4.25). Catalysed by CMP/dCMP kinase: PNA2_1843.
  4-Methyl-2-oxopentanoate <=> 3-Methylbutanoyl-CoA. 4-Methyl-2-oxopentanoate + CoA + 2 Oxidized ferredoxin <=> 3-Methylbutanoyl-CoA + CO2 + 2 Reduced ferredoxin + H+ (R08566, EC 1.2.7.7). Catalysed by 2-oxoisovalerate ferredoxin oxidoreductase alpha subunit: PNA2_1294; 2-oxoisovalerate ferredoxin oxidoreductase beta subunit: PNA2_1295; 2-oxoisovalerate ferredoxin oxidoreductase delta subunit: PNA2_1293; 2-oxoisovalerate/pyruvate ferredoxin oxidoreductase gamma subunit: PNA2_1292.
  GDP-mannose <=> 2-(alpha-D-Mannosyl)-3-phosphoglycerate. GDP-mannose + 3-Phospho-D-glycerate <=> GDP + 2-(alpha-D-Mannosyl)-3-phosphoglycerate (R05768, EC 2.4.1.217). Catalysed by mannosyl-3-phosphoglycerate synthase: PNA2_1454.
  2-(alpha-D-Mannosyl)-3-phosphoglycerate <=> 2-O-(alpha-D-Mannosyl)-D-glycerate. 2-(alpha-D-Mannosyl)-3-phosphoglycerate + H2O <=> 2-O-(alpha-D-Mannosyl)-D-glycerate + Orthophosphate (R05790, EC 3.1.3.70). Catalysed by mannosyl-3-phosphoglycerate phosphatase: PNA2_1455.
  Formate <=> CO2. Formate + Coenzyme F420 <=> CO2 + Reduced coenzyme F420 (R10797, EC 1.17.98.3). Catalysed by formate dehydrogenase (coenzyme F420) alpha subunit: PNA2_1925.
  4-Guanidinobutanamide <=> 4-Guanidinobutanoate. 4-Guanidinobutanamide + H2O <=> 4-Guanidinobutanoate + Ammonia (R03180, EC 3.5.1.4). Catalysed by amidase: PNA2_1504.
  Indole <=> L-Tryptophan. L-Serine + Indole <=> L-Tryptophan + H2O (R00674, EC 4.2.1.20). Catalysed by tryptophan synthase alpha chain: PNA2_0311; tryptophan synthase beta chain: PNA2_0309; tryptophan synthase beta chain: PNA2_0169.
  O-Phospho-L-serine <=> L-Serine. ADP + L-Serine <=> AMP + O-Phospho-L-serine (R12342, EC 2.7.1.226). Catalysed by L-serine kinase (ADP): PNA2_1158.
  Thiamine <=> 5-(2-Hydroxyethyl)-4-methylthiazole + 4-Amino-5-hydroxymethyl-2-methylpyrimidine. Thiamine + H2O <=> 4-Amino-5-hydroxymethyl-2-methylpyrimidine + 5-(2-Hydroxyethyl)-4-methylthiazole + H+ (R02133, EC 3.5.99.2). Catalysed by thiaminase (transcriptional activator TenA): PNA2_1769.
  N-Formyl-4-amino-5-aminomethyl-2-methylpyrimidine <=> 4-Amino-5-aminomethyl-2-methylpyrimidine. N-Formyl-4-amino-5-aminomethyl-2-methylpyrimidine + H2O <=> 4-Amino-5-aminomethyl-2-methylpyrimidine + Formate (R11313, EC 3.5.1.-). Catalysed by formylaminopyrimidine deformylase / aminopyrimidine aminohydrolase: PNA2_1768.
  4-Amino-5-aminomethyl-2-methylpyrimidine <=> 4-Amino-5-hydroxymethyl-2-methylpyrimidine. 4-Amino-5-aminomethyl-2-methylpyrimidine + H2O <=> 4-Amino-5-hydroxymethyl-2-methylpyrimidine + Ammonia (R09993, EC 3.5.99.2, 3.5.99.-). Catalysed by thiaminase (transcriptional activator TenA): PNA2_1769; formylaminopyrimidine deformylase / aminopyrimidine aminohydrolase: PNA2_1768.
  dTTP <=> dTMP. dTTP + H2O <=> dTMP + Diphosphate (R11323, EC 3.6.1.-). Catalysed by nucleoside triphosphate pyrophosphatase: PNA2_0864.
  Biotin <=> Biotinyl-5'-AMP. ATP + Biotin <=> Diphosphate + Biotinyl-5'-AMP (R01074, EC 6.3.4.15). Catalysed by BirA family transcriptional regulator, biotin operon repressor / biotin---[acetyl-CoA-carboxylase] ligase: PNA2_0685, PNA2_0696.
  Biotinyl-5'-AMP <=> Holo-[carboxylase]. Biotinyl-5'-AMP + Apo-[carboxylase] <=> AMP + Holo-[carboxylase] (R05145, EC 6.3.4.15). Catalysed by BirA family transcriptional regulator, biotin operon repressor / biotin---[acetyl-CoA-carboxylase] ligase: PNA2_0685, PNA2_0696.
  S-Adenosyl-L-homocysteine <=> S-Inosyl-L-homocysteine. S-Adenosyl-L-homocysteine + H2O <=> S-Inosyl-L-homocysteine + Ammonia (R00193, EC 3.5.4.28). Catalysed by 5-methylthioadenosine/S-adenosylhomocysteine deaminase: PNA2_0101.
  Reduced FMN <=> Prenylated FMNH2. Dimethylallyl phosphate + Reduced FMN <=> Prenylated FMNH2 + Orthophosphate (R11225, EC 2.5.1.129). Catalysed by flavin prenyltransferase: PNA2_1538.
  Molybdoenzyme molybdenum cofactor <=> Guanylyl molybdenum cofactor. Molybdoenzyme molybdenum cofactor + GTP <=> Guanylyl molybdenum cofactor + Diphosphate (R11581, EC 2.7.7.77). Catalysed by molybdenum cofactor guanylyltransferase: PNA2_1654.
  5-Oxoproline <=> L-Glutamate. ATP + 5-Oxoproline + 2 H2O <=> ADP + Orthophosphate + L-Glutamate (R00251, EC 3.5.2.9). Catalysed by 5-oxoprolinase (ATP-hydrolysing) subunit A: PNA2_1509.
  Propanoate <=> Propanoyl-CoA. ATP + Propanoate + CoA <=> ADP + Orthophosphate + Propanoyl-CoA (R00920, EC 6.2.1.13). Catalysed by acetate---CoA ligase (ADP-forming) subunit alpha: PNA2_0103, PNA2_0394, PNA2_0879, PNA2_1406; acetate---CoA ligase (ADP-forming) subunit beta: PNA2_0342, PNA2_0393.
  myo-Inositol 4-phosphate <=> myo-Inositol. myo-Inositol 4-phosphate + H2O <=> myo-Inositol + Orthophosphate (R01186, EC 3.1.3.25). Catalysed by myo-inositol-1(or 4)-monophosphatase: PNA2_0514.
  1D-myo-Inositol 3-phosphate <=> CDP-1L-myo-inositol. CTP + 1D-myo-Inositol 3-phosphate <=> Diphosphate + CDP-1L-myo-inositol (R09669, EC 2.7.7.74). Catalysed by 1L-myo-inositol 1-phosphate cytidylyltransferase / CDP-L-myo-inositol myo-inositolphosphotransferase: PNA2_1704.
  CDP-1L-myo-inositol <=> Bis(1L-myo-inositol)-3,1'-phosphate 1-phosphate. CDP-1L-myo-inositol + 1D-myo-Inositol 3-phosphate <=> CMP + Bis(1L-myo-inositol)-3,1'-phosphate 1-phosphate (R09670, EC 2.7.8.34). Catalysed by 1L-myo-inositol 1-phosphate cytidylyltransferase / CDP-L-myo-inositol myo-inositolphosphotransferase: PNA2_1704.
  N1-(3-Aminopropyl)agmatine <=> Spermidine. N1-(3-Aminopropyl)agmatine + H2O <=> Spermidine + Urea (R10347, EC 3.5.3.24). Catalysed by N1-aminopropylagmatine ureohydrolase: PNA2_0622.
  [Glycine cleavage system H]-N6-octanoyl-L-lysine <=> Dihydrolipoylprotein (R12691). Catalysed by lipoyl synthase: PNA2_1619; lipoyl synthase: PNA2_0746.
  1-Aminocyclopropane-1-carboxylate <=> 2-Oxobutanoate. 1-Aminocyclopropane-1-carboxylate + H2O <=> 2-Oxobutanoate + Ammonia (R00997, EC 3.5.99.7). Catalysed by 1-aminocyclopropane-1-carboxylate deaminase: PNA2_0578.
  D-Glucose 6-phosphate <=> D-Fructose 6-phosphate (R00771, EC 5.3.1.9). Catalysed by glucose-6-phosphate isomerase, archaeal: PNA2_0852.
  D-Glucose 6-phosphate <=> 1D-myo-Inositol 3-phosphate (R07324, EC 5.5.1.4). Catalysed by myo-inositol-1-phosphate synthase: PNA2_0189.
  L-Fuculose 1-phosphate <=> Glycerone phosphate. L-Fuculose 1-phosphate <=> Glycerone phosphate + (S)-Lactaldehyde (R02262, EC 4.1.2.17). Catalysed by L-fuculose-phosphate aldolase: PNA2_0711.
  L-Asparagine <=> L-Aspartate. L-Asparagine + H2O <=> L-Aspartate + Ammonia (R00485, EC 3.5.1.1). Catalysed by L-asparaginase: PNA2_0603; L-asparaginase / beta-aspartyl-peptidase: PNA2_0744.
  L-Asparagine <=> L-Aspartate. ATP + L-Aspartate + L-Glutamine + H2O <=> AMP + Diphosphate + L-Asparagine + L-Glutamate (R00578, EC 6.3.5.4). Catalysed by asparagine synthase (glutamine-hydrolysing): PNA2_1805.
  ITP <=> IMP. ITP + H2O <=> IMP + Diphosphate (R00720, EC 3.6.1.66). Catalysed by XTP/dITP diphosphohydrolase: PNA2_0889.
  ITP <=> IDP. ATP + IDP <=> ADP + ITP (R00722, EC 2.7.4.6). Catalysed by nucleoside-diphosphate kinase: PNA2_1350.
  Dolichyl phosphate D-mannose <=> GDP-mannose + Dolichyl phosphate. GDP-mannose + Dolichyl phosphate <=> GDP + Dolichyl phosphate D-mannose (R01009, EC 2.4.1.83). Catalysed by dolichol-phosphate mannosyltransferase: PNA2_0574.
  Cob(I)alamin <=> Cobamide coenzyme. ATP + Cob(I)alamin <=> Triphosphate + Cobamide coenzyme (R01492, EC 2.5.1.17). Catalysed by cob(I)alamin adenosyltransferase: PNA2_1284; cob(I)alamin adenosyltransferase: PNA2_0615.
  (R)-S-Lactoylglutathione <=> (R)-Lactate. (R)-S-Lactoylglutathione + H2O <=> Glutathione + (R)-Lactate (R01736, EC 3.1.2.6). Catalysed by hydroxyacylglutathione hydrolase: PNA2_0563, PNA2_1732.
  O-Acetyl-L-homoserine <=> L-Homocysteine. O-Acetyl-L-homoserine + Thiosulfate + Thioredoxin + H+ <=> L-Homocysteine + Sulfite + Thioredoxin disulfide + Acetate (R02026). Catalysed by cystathionine gamma-synthase: PNA2_1493.
  Nicotinamide D-ribonucleotide <=> NAD+. ATP + Nicotinamide D-ribonucleotide <=> Diphosphate + NAD+ (R00137, EC 2.7.7.1). Catalysed by nicotinamide-nucleotide adenylyltransferase: PNA2_1095.
  beta-D-Fructose 6-phosphate <=> alpha-D-Glucose 6-phosphate. alpha-D-Glucose 6-phosphate <=> beta-D-Fructose 6-phosphate (R02740, EC 5.3.1.9). Catalysed by glucose-6-phosphate isomerase, archaeal: PNA2_0852.
  3-Oxoacyl-[acyl-carrier protein] <=> (3R)-3-Hydroxyacyl-[acyl-carrier protein]. (3R)-3-Hydroxyacyl-[acyl-carrier protein] + NADP+ <=> 3-Oxoacyl-[acyl-carrier protein] + NADPH + H+ (R02767, EC 1.1.1.100). Catalysed by 3-oxoacyl-[acyl-carrier protein] reductase: PNA2_0408, PNA2_0804, PNA2_0931.
  XTP <=> Xanthosine 5'-phosphate. XTP + H2O <=> Xanthosine 5'-phosphate + Diphosphate (R02720, EC 3.6.1.66). Catalysed by XTP/dITP diphosphohydrolase: PNA2_0889.
  O-Acetyl-L-homoserine <=> L-Cystathionine. O-Acetyl-L-homoserine + L-Cysteine <=> L-Cystathionine + Acetate (R03217, EC 2.5.1.48). Catalysed by cystathionine gamma-synthase: PNA2_1493.
  Carbamate <=> Carbamoyl phosphate. ATP + Carbamate <=> ADP + Carbamoyl phosphate (R01395, EC 2.7.2.2, 6.3.5.5). Catalysed by carbamate kinase: PNA2_1855; carbamoyl-phosphate synthase large subunit: PNA2_0497; carbamoyl-phosphate synthase small subunit: PNA2_0496.
  L-Selenocysteine <=> L-Alanine + Hydrogen selenide. L-Selenocysteine + Reduced acceptor <=> Hydrogen selenide + L-Alanine + Acceptor (R03599, EC 4.4.1.16). Catalysed by cysteine desulfurase / selenocysteine lyase: PNA2_0769.
  Glutaminyl-tRNA <=> L-Glutamyl-tRNA(Gln). Glutaminyl-tRNA + L-Glutamate + Orthophosphate + ADP <=> L-Glutamyl-tRNA(Gln) + L-Glutamine + ATP + H2O (R03905, EC 6.3.5.7). Catalysed by glutamyl-tRNA(Gln) amidotransferase subunit E: PNA2_0050; glutamyl-tRNA(Gln) amidotransferase subunit D: PNA2_0049.
  Se-Methyl-L-selenocysteine <=> Methaneselenol. Se-Methyl-L-selenocysteine + H2O <=> Pyruvate + Ammonia + Methaneselenol (R09366, EC 4.4.1.1). Catalysed by cystathionine gamma-lyase: PNA2_1581.
  L-Selenocysteine <=> L-Selenocystathionine. O-Phosphorylhomoserine + L-Selenocysteine <=> L-Selenocystathionine + Orthophosphate (R04944, EC 2.5.1.48). Catalysed by cystathionine gamma-synthase: PNA2_1493.
  Selenohomocysteine <=> L-Selenomethionine. Selenohomocysteine + 5-Methyltetrahydropteroyltri-L-glutamate <=> L-Selenomethionine + Tetrahydropteroyltri-L-glutamate (R09365, EC 2.1.1.14). Catalysed by 5-methyltetrahydropteroyltriglutamate--homocysteine methyltransferase: PNA2_1490, PNA2_1491.
  L-Selenomethionine <=> Methaneselenol. L-Selenomethionine + H2O <=> Methaneselenol + Ammonia + 2-Oxobutanoate (R04770, EC 4.4.1.1). Catalysed by cystathionine gamma-lyase: PNA2_1581.
  L-Selenomethionine <=> Selenomethionyl-tRNA(Met). ATP + L-Selenomethionine + tRNA(Met) <=> AMP + Diphosphate + Selenomethionyl-tRNA(Met) (R04773, EC 6.1.1.10). Catalysed by methionyl-tRNA synthetase: PNA2_1515.
  L-Selenocysteine <=> L-Selenocystathionine. O-Succinyl-L-homoserine + L-Selenocysteine <=> L-Selenocystathionine + Succinate (R04946, EC 2.5.1.48). Catalysed by cystathionine gamma-synthase: PNA2_1493.
  Chloroacetic acid <=> Glycolate. Chloroacetic acid + H2O <=> Glycolate + Hydrochloric acid (R05287, EC 3.8.1.2). Catalysed by 2-haloacid dehalogenase: PNA2_1088.
  (R)-Lipoate <=> Lipoyl-AMP. ATP + (R)-Lipoate <=> Diphosphate + Lipoyl-AMP (R07770, EC 6.3.1.20). Catalysed by lipoate---protein ligase: PNA2_0069, PNA2_0203, PNA2_1447, PNA2_1448.
  (R)-Lipoate <=> Enzyme N6-(lipoyl)lysine. ATP + (R)-Lipoate + [Lipoyl-carrier protein]-L-lysine <=> Protein N6-(lipoyl)lysine + AMP + Diphosphate (R11143, EC 6.3.1.20). Catalysed by lipoate---protein ligase: PNA2_0069, PNA2_0203, PNA2_1447, PNA2_1448.
  (R)-Lipoate <=> Lipoylprotein. ATP + (R)-Lipoate + Glycine cleavage system H <=> Lipoylprotein + AMP + Diphosphate (R12433, EC 6.3.1.20). Catalysed by lipoate---protein ligase: PNA2_0069, PNA2_0203, PNA2_1447, PNA2_1448.
  Dihydrolipoate <=> Dihydrolipoyl-AMP. ATP + Dihydrolipoate <=> Dihydrolipoyl-AMP + Diphosphate (R12434). Catalysed by lipoate---protein ligase: PNA2_0069, PNA2_0203, PNA2_1447, PNA2_1448.

Other genes on the map
  PNA2_0830: V-type ATP synthase subunit H [K02107]
  PNA2_0836: V-type ATP synthase subunit A [K02117; EC 7.1.2.2, 7.2.2.1]
  PNA2_0837: V-type ATP synthase subunit B [K02118]
  PNA2_0834: V-type ATP synthase subunit C [K02119]
  PNA2_0838: V-type ATP synthase subunit D [K02120]
  PNA2_0833: V-type ATP synthase subunit E [K02121]
  PNA2_0835: V-type ATP synthase subunit F [K02122]
  PNA2_0831: V-type ATP synthase subunit I [K02123]
  PNA2_0832: V-type ATP synthase subunit K [K02124]

Modules complete in this genome
  Serine biosynthesis, glycerate-3P => serine (M00020)
  Shikimate pathway, phosphoenolpyruvate + erythrose-4P => chorismate (M00022)
  Tryptophan biosynthesis, chorismate => tryptophan (M00023)
  C10-C20 isoprenoid biosynthesis, bacteria (M00364)
  C10-C20 isoprenoid biosynthesis, archaea (M00365)
  Methionine degradation (M00035)
  Adenine ribonucleotide biosynthesis, IMP => ADP,ATP (M00049)
  De novo pyrimidine biosynthesis, glutamine (+ PRPP) => UMP (M00051)
  Pyrimidine ribonucleotide biosynthesis, UMP => UDP/UTP,CDP/CTP (M00052)
  Polyamine biosynthesis, arginine => agmatine => putrescine => spermidine (M00133)
  Cysteine biosynthesis, homocysteine + serine => cysteine (M00338)
  Citrate cycle, first carbon oxidation, oxaloacetate => 2-oxoglutarate (M00010)
  Glycolysis, core module involving three-carbon compounds (M00002)
  Gluconeogenesis, oxaloacetate => fructose-6P (M00003)
  PRPP biosynthesis, ribose-5P => PRPP (M00005)
  Glycolysis (Embden-Meyerhof pathway), glucose => pyruvate (M00001)
  Threonine biosynthesis, aspartate => homoserine => threonine (M00018)
  V/A-type ATPase, prokaryotes (M00159)
  Pentose phosphate pathway, archaea, fructose-6P => ribose-5P (M00580)
  Leucine biosynthesis, 2-oxoisovalerate => 2-oxoisocaproate (M00432)
  Pyruvate oxidation, pyruvate => acetyl-CoA (M00307)
  C5 isoprenoid biosynthesis, mevalonate pathway, archaea (M00849)
  Arginine biosynthesis, ornithine => arginine (M00844)
  Glycogen biosynthesis, glucose-1P => glycogen/starch (M00854)
  Molybdenum cofactor biosynthesis, GTP => molybdenum cofactor (M00880)
  Coenzyme A biosynthesis, archaea, 2-oxoisovalerate => 4-phosphopantoate => CoA (M00914)
  Pentose bisphosphate pathway (nucleoside degradation), archaea, nucleoside/NMP => 3-PGA/glycerone phosphate (M00968)
  UDP-GlcNAc biosynthesis, prokaryotes, Fru-6P => UDP-GlcNAc (M00909)
  Pyridoxal phosphate biosynthesis, R5P + glyceraldehyde-3P + glutamine => pyridoxal-P (M00916)
  Thiamine biosynthesis, archaea, AIR (+ NAD+) => TMP/TPP (M00896)
  Thiamine salvage pathway, HMP/HET => TMP (M00899)
  UDP-ManNAcA biosynthesis, UDP-GlcNAc => UDP-ManNAcA (M01014)
  GDP-Man biosynthesis, Fru-6P => GDP-Man (M01000)
  Sulfur reduction, sulfur => sulfide (M00986)

Related pathways
  Glycolysis / Gluconeogenesis; Citrate cycle (TCA cycle); Pentose phosphate pathway; Pentose and glucuronate interconversions; Fructose and mannose metabolism; Galactose metabolism; Fatty acid biosynthesis; Fatty acid degradation; Oxidative phosphorylation; Arginine biosynthesis; Purine metabolism; Pyrimidine metabolism; Alanine, aspartate and glutamate metabolism; Glycine, serine and threonine metabolism; Monobactam biosynthesis; Cysteine and methionine metabolism; Valine, leucine and isoleucine degradation; Valine, leucine and isoleucine biosynthesis; Lysine biosynthesis; Arginine and proline metabolism; Tyrosine metabolism; Phenylalanine metabolism; Benzoate degradation; Tryptophan metabolism; Phenylalanine, tyrosine and tryptophan biosynthesis; Novobiocin biosynthesis; beta-Alanine metabolism; Selenocompound metabolism; Cyanoamino acid metabolism; D-Amino acid metabolism; Glutathione metabolism; Starch and sucrose metabolism; Amino sugar and nucleotide sugar metabolism; Streptomycin biosynthesis; Exopolysaccharide biosynthesis; Inositol phosphate metabolism; Glycerophospholipid metabolism; Pyruvate metabolism; Aminobenzoate degradation; Glyoxylate and dicarboxylate metabolism; Propanoate metabolism; Styrene degradation; Butanoate metabolism; C5-Branched dibasic acid metabolism; One carbon pool by folate; Methane metabolism; Carbon fixation by Calvin cycle; Other carbon fixation pathways; Thiamine metabolism; Riboflavin metabolism; Vitamin B6 metabolism; Nicotinate and nicotinamide metabolism; Pantothenate and CoA biosynthesis; Biotin metabolism; Lipoic acid metabolism; Folate biosynthesis; Porphyrin metabolism; Terpenoid backbone biosynthesis; Nitrogen metabolism; Sulfur metabolism; Biosynthesis of various plant secondary metabolites
